AGORA 1.03 Aeromonas hydrophila subsp. hydrophila ATCC 7966: Transport, extracellular (part 1 of 2)
Organism: Aeromonas hydrophila subsp. hydrophila ATCC 7966
175 reactions and 160 genes.

1. meso-2,6-Diaminoheptanedioate transport via proton symport, reversible (26DAPt2r)
   meso-2,6-Diaminoheptanedioate [extracellular space] + H+ [extracellular space] ⇌ meso-2,6-Diaminoheptanedioate [cytosol] + H+ [cytosol]

2. 2-Hydroxyphenylacetate transport in via proton symport reversible (2HYOXPLACt2r)
   2-Hydroxyphenylacetate [extracellular space] + H+ [extracellular space] ⇌ 2-Hydroxyphenylacetate [cytosol] + H+ [cytosol]

3. L-Dopa transport in via proton symport (34DHPHEt2)
   L-dopa [extracellular space] + H+ [extracellular space] → L-dopa [cytosol] + H+ [cytosol]

4. 3-Methyl-2-oxopentanoate transport via proton symport reversible (3MOPt2r)
   3-methyl-2-oxopentanoate [extracellular space] + H+ [extracellular space] ⇌ 3-methyl-2-oxopentanoate [cytosol] + H+ [cytosol]

5. 4-aminobenzoic acid transport via proton symport (4ABZt2)
   4-Aminobenzoate [extracellular space] + H+ [extracellular space] → 4-Aminobenzoate [cytosol] + H+ [cytosol]

6. 4-Hydroxybenzoate transport via proton symport (4HBZt2)
   4-hydroxybenzoate [extracellular space] + H+ [extracellular space] ⇌ 4-hydroxybenzoate [cytosol] + H+ [cytosol]

7. L-Dopa transport in via proton symport (5HTRPt2)
   5-hydroxy-L-tryptophan [extracellular space] + H+ [extracellular space] → 5-hydroxy-L-tryptophan [cytosol] + H+ [cytosol]

8. Acetaldehyde Reversible Transport (ACALDt)
   acetaldehyde [extracellular space] ⇌ acetaldehyde [cytosol]

9. N-Acetyl-D-glucosamine transport via PEP:Pyr PTS (ACGApts)
   N-acetyl-D-glucosamine [extracellular space] + Phosphoenolpyruvate [cytosol] → N-acetyl-D-glucosamine 6-phosphate(2-) [cytosol] + pyruvate [cytosol]
   Genes: g.26547.CDS.1634 and g.26547.CDS.1634 and g.26547.CDS.2294 and g.26547.CDS.2676

10. R acetoin diffusion (ACTNdiff)
   (R)-Acetoin [extracellular space] ⇌ (R)-Acetoin [cytosol]

11. Acetate Reversible Transport via Proton Symport (ACt2r)
   acetate [extracellular space] + H+ [extracellular space] ⇌ acetate [cytosol] + H+ [cytosol]

12. Adenosylcobalamin transport via ABC system (ADOCBLabc)
   Adenosylcobalamin [extracellular space] + ATP [cytosol] + H2O [cytosol] → Adenosylcobalamin [cytosol] + ADP [cytosol] + H+ [cytosol] + phosphate [cytosol]
   Genes: g.26547.CDS.1993 and g.26547.CDS.2116 and g.26547.CDS.2882

13. L-alanyl-L-aspartate transport via ABC system (ALAASPabc)
   L-alanyl-L-aspartate [extracellular space] + ATP [cytosol] + H2O [cytosol] → ADP [cytosol] + L-alanyl-L-aspartate [cytosol] + H+ [cytosol] + phosphate [cytosol]
   Genes: (g.26547.CDS.3288 or g.26547.CDS.2165) or (g.26547.CDS.3870 or g.26547.CDS.2379) or (g.26547.CDS.2248 or g.26547.CDS.3909) or g.26547.CDS.3515 or (g.26547.CDS.2153 or g.26547.CDS.1778 or g.26547.CDS.2036 or g.26547.CDS.2674 or g.26547.CDS.3527)

14. L-alanyl-L-glutamine transport via ABC system (ALAGLNabc)
   L-alanyl-L-glutamine [extracellular space] + ATP [cytosol] + H2O [cytosol] → ADP [cytosol] + L-alanyl-L-glutamine [cytosol] + H+ [cytosol] + phosphate [cytosol]
   Genes: (g.26547.CDS.2165 or g.26547.CDS.3288) or (g.26547.CDS.2379 or g.26547.CDS.3870) or (g.26547.CDS.3909 or g.26547.CDS.2248) or g.26547.CDS.3515 or (g.26547.CDS.3527 or g.26547.CDS.2674 or g.26547.CDS.2036 or g.26547.CDS.1778 or g.26547.CDS.2153)

15. L-alanyl-L-glutamate transport via ABC system (ALAGLUabc)
   L-alanyl-L-glutamate [extracellular space] + ATP [cytosol] + H2O [cytosol] → ADP [cytosol] + L-alanyl-L-glutamate [cytosol] + H+ [cytosol] + phosphate [cytosol]
   Genes: (g.26547.CDS.3288 or g.26547.CDS.2165) or (g.26547.CDS.2379 or g.26547.CDS.3870) or (g.26547.CDS.2248 or g.26547.CDS.3909) or g.26547.CDS.3515 or (g.26547.CDS.2036 or g.26547.CDS.2674 or g.26547.CDS.3527 or g.26547.CDS.2153 or g.26547.CDS.1778)

16. L-alanylglycine transport via ABC system (ALAGLYabc)
   L-alanylglycine [extracellular space] + ATP [cytosol] + H2O [cytosol] → ADP [cytosol] + L-alanylglycine [cytosol] + H+ [cytosol] + phosphate [cytosol]
   Genes: (g.26547.CDS.3288 or g.26547.CDS.2165) or (g.26547.CDS.2379 or g.26547.CDS.3870) or (g.26547.CDS.2248 or g.26547.CDS.3909) or g.26547.CDS.3515 or (g.26547.CDS.2153 or g.26547.CDS.1778 or g.26547.CDS.2036 or g.26547.CDS.2674 or g.26547.CDS.3527)

17. L-alanyl-L-histidine transport via ABC system (ALAHISabc)
   L-alanyl-L-histidine [extracellular space] + ATP [cytosol] + H2O [cytosol] → ADP [cytosol] + L-alanyl-L-histidine [cytosol] + H+ [cytosol] + phosphate [cytosol]
   Genes: (g.26547.CDS.2165 or g.26547.CDS.3288) or (g.26547.CDS.2379 or g.26547.CDS.3870) or (g.26547.CDS.2248 or g.26547.CDS.3909) or g.26547.CDS.3515 or (g.26547.CDS.2153 or g.26547.CDS.1778 or g.26547.CDS.2036 or g.26547.CDS.3527 or g.26547.CDS.2674)

18. L-alanyl-L-leucine transport via ABC system (ALALEUabc)
   L-alanyl-L-leucine [extracellular space] + ATP [cytosol] + H2O [cytosol] → ADP [cytosol] + L-alanyl-L-leucine [cytosol] + H+ [cytosol] + phosphate [cytosol]
   Genes: (g.26547.CDS.3288 or g.26547.CDS.2165) or (g.26547.CDS.2379 or g.26547.CDS.3870) or (g.26547.CDS.3909 or g.26547.CDS.2248) or g.26547.CDS.3515 or (g.26547.CDS.1778 or g.26547.CDS.2153 or g.26547.CDS.2674 or g.26547.CDS.3527 or g.26547.CDS.2036)

19. L-alanyl-L-threonine transport via ABC system (ALATHRabc)
   L-alanyl-L-threonine [extracellular space] + ATP [cytosol] + H2O [cytosol] → ADP [cytosol] + L-alanyl-L-threonine [cytosol] + H+ [cytosol] + phosphate [cytosol]
   Genes: (g.26547.CDS.2165 or g.26547.CDS.3288) or (g.26547.CDS.3870 or g.26547.CDS.2379) or (g.26547.CDS.2248 or g.26547.CDS.3909) or g.26547.CDS.3515 or (g.26547.CDS.1778 or g.26547.CDS.2153 or g.26547.CDS.3527 or g.26547.CDS.2674 or g.26547.CDS.2036)

20. L-Alanine Reversible Transport via Proton Symport (ALAt2r)
   L-alanine [extracellular space] + H+ [extracellular space] ⇌ L-alanine [cytosol] + H+ [cytosol]

21. Alanine-Sodium symporter (ALAt4r)
   L-alanine [extracellular space] + Sodium [extracellular space] ⇌ L-alanine [cytosol] + Sodium [cytosol]
   Genes: g.26547.CDS.1293

22. arbutin transport via PEP:Pyr PTS (ARBTpts)
   Arbutin [extracellular space] + Phosphoenolpyruvate [cytosol] → Arbutin 6-phosphate [cytosol] + pyruvate [cytosol]
   Genes: unknown gene and g.26547.CDS.2294 and unknown gene and g.26547.CDS.2676 and unknown gene

23. L-arabinose transport via ABC system (ARBabc), EC 3.6.3.17
   L-arabinose [extracellular space] + ATP [cytosol] + H2O [cytosol] → ADP [cytosol] + L-arabinose [cytosol] + H+ [cytosol] + phosphate [cytosol]
   Genes: g.26547.CDS.1803 or g.26547.CDS.1636 or g.26547.CDS.1522

24. L-arginine transport via ABC system (ARGabc), EC 3.6.3.21
   L-argininium(1+) [extracellular space] + ATP [cytosol] + H2O [cytosol] → ADP [cytosol] + L-argininium(1+) [cytosol] + H+ [cytosol] + phosphate [cytosol]
   Genes: g.26547.CDS.415 or g.26547.CDS.824 or g.26547.CDS.562

25. Y+Lat2 Utilized Transport (r1667)
   L-argininium(1+) [extracellular space] + Ornithine [cytosol] ⇌ L-argininium(1+) [cytosol] + Ornithine [extracellular space]
   Genes: g.26547.CDS.3296 or g.26547.CDS.2233 or g.26547.CDS.1900 or g.26547.CDS.2606 or g.26547.CDS.2978

26. ornithine transport via ABC system (ORNabc), EC 3.6.3.21
   ATP [cytosol] + H2O [cytosol] + Ornithine [extracellular space] → ADP [cytosol] + H+ [cytosol] + Ornithine [cytosol] + phosphate [cytosol]
   Genes: g.26547.CDS.1190

27. L arginine transport in via proton symport (ARGt2)
   L-argininium(1+) [extracellular space] + H+ [extracellular space] → L-argininium(1+) [cytosol] + H+ [cytosol]

28. arsenobetaine transport in via proton symport (ARSENBt2)
   Arsenobetaine [extracellular space] + H+ [extracellular space] ⇌ Arsenobetaine [cytosol] + H+ [cytosol]
   Genes: g.26547.CDS.3494

29. L-asparagine reversible transport via proton symport (ASNt2r)
   L-asparagine [extracellular space] + H+ [extracellular space] ⇌ L-asparagine [cytosol] + H+ [cytosol]

30. L-aspartate transport in via proton symport (ASPt2)
   L-aspartate(1-) [extracellular space] + H+ [extracellular space] → L-aspartate(1-) [cytosol] + H+ [cytosol]

31. L-asparate transport via proton symport (3 H) (ASPt2_3)
   L-aspartate(1-) [extracellular space] + 3 H+ [extracellular space] → L-aspartate(1-) [cytosol] + 3 H+ [cytosol]
   Genes: g.26547.CDS.366 and g.26547.CDS.1586

32. Calcium transport via proton antiport, irreversible (CAt4i)
   calcium(2+) [extracellular space] + H+ [cytosol] → calcium(2+) [cytosol] + H+ [extracellular space]
   Genes: unknown gene

33. Cob(1)alamin transport via ABC system (CBL1abc), EC 3.6.3.33
   ATP [cytosol] + Cob(I)alamin [extracellular space] + H2O [cytosol] → ADP [cytosol] + Cob(I)alamin [cytosol] + H+ [cytosol] + phosphate [cytosol]
   Genes: g.26547.CDS.817 and g.26547.CDS.1993 and g.26547.CDS.2116 and g.26547.CDS.2882

34. Cob(II)alamin transport via ABC system (CBL2abc)
   ATP [cytosol] + Cob(II)alamin [extracellular space] + H2O [cytosol] → ADP [cytosol] + Cob(II)alamin [cytosol] + H+ [cytosol] + phosphate [cytosol]
   Genes: g.26547.CDS.1993 and g.26547.CDS.2116 and g.26547.CDS.2882

35. cadmium transport out via ABC system (CD2abc1), EC 3.6.3.3, 3.6.3.46
   ATP [cytosol] + Cadmium [cytosol] + H2O [cytosol] → ADP [cytosol] + Cadmium [extracellular space] + H+ [cytosol] + phosphate [cytosol]
   Genes: g.26547.CDS.310 or g.26547.CDS.3597

36. cadmium transport out via antiport, reversible (CD2t6r)
   Cadmium [cytosol] + H+ [extracellular space] + potassium [extracellular space] ⇌ Cadmium [extracellular space] + H+ [cytosol] + potassium [cytosol]
   Genes: g.26547.CDS.331

37. potassium transport via uniport reversible (facilitated diffusion) (Kt1r)
   potassium [extracellular space] ⇌ potassium [cytosol]
   Genes: g.26547.CDS.3810 or g.26547.CDS.2952 or g.26547.CDS.378

38. potassium proton antiporter irreversible (Kt3)
   H+ [extracellular space] + potassium [cytosol] → H+ [cytosol] + potassium [extracellular space]
   Genes: g.26547.CDS.3466 or (g.26547.CDS.815 or g.26547.CDS.797) or (g.26547.CDS.3704 or g.26547.CDS.552)

39. H+/K+ Gastric/Non-Gastric P-ATPase And ABC ATPase (HKt), EC 3.6.3.10, 3.6.3.12
   ATP [cytosol] + H2O [cytosol] + potassium [extracellular space] → ADP [cytosol] + H+ [extracellular space] + potassium [cytosol] + phosphate [cytosol]
   Genes: g.26547.CDS.744 or g.26547.CDS.127 or g.26547.CDS.103

40. Zinc transport out via antiport (ZN2t4)
   H+ [extracellular space] + potassium [extracellular space] + Zinc [cytosol] ⇌ H+ [cytosol] + potassium [cytosol] + Zinc [extracellular space]
   Genes: g.26547.CDS.331

41. zinc transport via ABC system (ZNabc), EC 3.6.3.5
   ATP [cytosol] + H2O [cytosol] + Zinc [extracellular space] → ADP [cytosol] + H+ [cytosol] + phosphate [cytosol] + Zinc [cytosol]
   Genes: g.26547.CDS.3815 and g.26547.CDS.3899 and g.26547.CDS.3092

42. L-cysteinylglycine transport via ABC system (CGLYabc)
   ATP [cytosol] + L-cysteinylglycine [extracellular space] + H2O [cytosol] → ADP [cytosol] + L-cysteinylglycine [cytosol] + H+ [cytosol] + phosphate [cytosol]
   Genes: (g.26547.CDS.3288 or g.26547.CDS.2165) or (g.26547.CDS.2379 or g.26547.CDS.3870) or (g.26547.CDS.2248 or g.26547.CDS.3909) or g.26547.CDS.3515 or (g.26547.CDS.2036 or g.26547.CDS.3527 or g.26547.CDS.2674 or g.26547.CDS.2153 or g.26547.CDS.1778)

43. choline transport via proton symport, reversible (CHLt2r)
   Choline [extracellular space] + H+ [extracellular space] ⇌ Choline [cytosol] + H+ [cytosol]

44. CO2 Transporter via Diffusion (CO2t)
   CO2 [extracellular space] ⇌ CO2 [cytosol]
   Genes: unknown gene

45. cobalt transport in/out via permease (no H+) (COBALTt5)
   Co2+ [cytosol] ⇌ Co2+ [extracellular space]
   Genes: g.26547.CDS.131 or g.26547.CDS.1541

46. L-cysteine reversible transport via proton symport (CYSt2r)
   L-cysteine [extracellular space] + H+ [extracellular space] ⇌ L-cysteine [cytosol] + H+ [cytosol]

47. deoxycytidine transport in via proton symport reversible (DCYTt2r)
   Deoxycytidine [extracellular space] + H+ [extracellular space] ⇌ Deoxycytidine [cytosol] + H+ [cytosol]

48. Dopamine transport out via proton symport (DOPAt2)
   dopaminium(1+) [cytosol] + H+ [cytosol] → dopaminium(1+) [extracellular space] + H+ [extracellular space]

49. Deoxyribose transport via ABC system (DRIBabc)
   ATP [cytosol] + 2-deoxy-D-ribose [extracellular space] + H2O [cytosol] → ADP [cytosol] + 2-deoxy-D-ribose [cytosol] + H+ [cytosol] + phosphate [cytosol]
   Genes: g.26547.CDS.2693 and g.26547.CDS.2567 and g.26547.CDS.2807 and g.26547.CDS.2419

50. D-Lactate Transport via Proton Symport (D_LACt2)
   H+ [extracellular space] + (R)-lactate [extracellular space] ⇌ H+ [cytosol] + (R)-lactate [cytosol]

51. Ethanol Reversible Transport (ETOHt)
   ethanol [extracellular space] ⇌ ethanol [cytosol]

52. Fucose 1-phosphate transport via phosphate antiport (F1PPt)
   L-Fucose 1-phosphate [extracellular space] + 2 phosphate [cytosol] ⇌ L-Fucose 1-phosphate [cytosol] + 2 phosphate [extracellular space]
   Genes: g.26547.CDS.1501

53. iron (II) transport via ABC system (FE2abc)
   ATP [cytosol] + Fe2+ [extracellular space] + H2O [cytosol] → ADP [cytosol] + Fe2+ [cytosol] + H+ [cytosol] + phosphate [cytosol]
   Genes: g.26547.CDS.2795

54. Fe2 NAD oxidoreductase (FE2DH)
   2 Fe2+ + H+ + NAD+ ⇌ 2 Fe3+ + NADH  (cytosol)
   Genes: g.26547.CDS.1928

55. iron (III) transport via ABC system (FE3abc), EC 3.6.3.30
   ATP [cytosol] + Fe3+ [extracellular space] + H2O [cytosol] → ADP [cytosol] + Fe3+ [cytosol] + H+ [cytosol] + phosphate [cytosol]
   Genes: unknown gene

56. Ferrichrome transport via ABC module (FECRMabc)
   ATP [cytosol] + Ferrichrome [extracellular space] + H2O [cytosol] → ADP [cytosol] + Ferrichrome [cytosol] + H+ [cytosol] + phosphate [cytosol]
   Genes: unknown gene and g.26547.CDS.4016 and g.26547.CDS.4011 and g.26547.CDS.4040

57. iron (III) dicitrate transport via ABC system (FEDCabc)
   ATP [cytosol] + 2 Citrate [extracellular space] + Fe3+ [extracellular space] + H2O [cytosol] → ADP [cytosol] + 2 Citrate [cytosol] + Fe3+ [cytosol] + H+ [cytosol] + phosphate [cytosol]
   Genes: g.26547.CDS.1360 or g.26547.CDS.1106

58. formate transport in via proton symport (FORt2r)
   Formate [extracellular space] + H+ [extracellular space] ⇌ Formate [cytosol] + H+ [cytosol]

59. D-fructose transport via PEP:Pyr PTS (FRUpts)
   D-Fructose [extracellular space] + Phosphoenolpyruvate [cytosol] → D-Fructose 1-phosphate [cytosol] + pyruvate [cytosol]
   Genes: (g.26547.CDS.1986 or g.26547.CDS.1339 or g.26547.CDS.2152) and (g.26547.CDS.1152 or g.26547.CDS.2538 or g.26547.CDS.1339 or g.26547.CDS.1986) and (g.26547.CDS.2538 or g.26547.CDS.1986 or g.26547.CDS.1339) and g.26547.CDS.2294 and g.26547.CDS.2676

60. fumarate reversible transport via symport (FUMt2r)
   Fumarate [extracellular space] + H+ [extracellular space] ⇌ Fumarate [cytosol] + H+ [cytosol]
   Genes: g.26547.CDS.1231

61. Glucose-6-phosphate transport via phosphate antiport (G6Pt6_2)
   D-Glucose 6-phosphate [extracellular space] + 2 phosphate [cytosol] ⇌ D-Glucose 6-phosphate [cytosol] + 2 phosphate [extracellular space]
   Genes: g.26547.CDS.1501

62. Galactitol transport via PEP:Pyr PTS (GALTpts)
   galactitol [extracellular space] + Phosphoenolpyruvate [cytosol] → Galactitol 1-phosphate [cytosol] + pyruvate [cytosol]
   Genes: unknown genes and g.26547.CDS.2294 and g.26547.CDS.2676

63. D-galactose transport via ABC system (GALabc), EC 3.6.3.17
   ATP [cytosol] + D-Galactose [extracellular space] + H2O [cytosol] → ADP [cytosol] + D-Galactose [cytosol] + H+ [cytosol] + phosphate [cytosol]
   Genes: g.26547.CDS.3224 and g.26547.CDS.3474 and g.26547.CDS.3609

64. D-glucosamine transport via PEP:Pyr PTS (GAMpts)
   D-Glucosamine [extracellular space] + Phosphoenolpyruvate [cytosol] → D-Glucosamine 6-phosphate [cytosol] + pyruvate [cytosol]
   Genes: g.26547.CDS.2676 and g.26547.CDS.2294

65. Glycoaldehydye reversible transport (GCALDt)
   glycolaldehyde [extracellular space] ⇌ glycolaldehyde [cytosol]

66. D-glucose transport via ABC system (GLCabc), EC 3.6.3.17
   ATP [cytosol] + D-glucose [extracellular space] + H2O [cytosol] → ADP [cytosol] + D-glucose [cytosol] + H+ [cytosol] + phosphate [cytosol]

67. D-glucose transport via PEP:Pyr PTS (GLCpts)
   D-glucose [extracellular space] + Phosphoenolpyruvate [cytosol] → D-Glucose 6-phosphate [cytosol] + pyruvate [cytosol]
   Genes: (g.26547.CDS.1401 and g.26547.CDS.1401 and g.26547.CDS.2043) or (g.26547.CDS.1401 and g.26547.CDS.2043 and g.26547.CDS.2676 and g.26547.CDS.2294 and g.26547.CDS.1401) or (g.26547.CDS.1411 and g.26547.CDS.1411)

68. L-glutamine reversible transport via proton symport (GLNt2r)
   L-glutamine [extracellular space] + H+ [extracellular space] ⇌ L-glutamine [cytosol] + H+ [cytosol]

69. L-glutamate transport via proton symport, reversible (GLUt2r)
   L-glutamate(1-) [extracellular space] + H+ [extracellular space] ⇌ L-glutamate(1-) [cytosol] + H+ [cytosol]
   Genes: g.26547.CDS.2238 or g.26547.CDS.2595

70. Glycyl-L-asparagine transport via ABC system (GLYASNabc)
   ATP [cytosol] + Glycyl-L-asparagine [extracellular space] + H2O [cytosol] → ADP [cytosol] + Glycyl-L-asparagine [cytosol] + H+ [cytosol] + phosphate [cytosol]
   Genes: (g.26547.CDS.2165 or g.26547.CDS.3288) or (g.26547.CDS.3870 or g.26547.CDS.2379) or (g.26547.CDS.2248 or g.26547.CDS.3909) or g.26547.CDS.3515 or (g.26547.CDS.3527 or g.26547.CDS.2674 or g.26547.CDS.2036 or g.26547.CDS.1778 or g.26547.CDS.2153)

71. Glycyl-L-aspartate transport via ABC system (GLYASPabc)
   ATP [cytosol] + Glycyl-L-aspartate [extracellular space] + H2O [cytosol] → ADP [cytosol] + Glycyl-L-aspartate [cytosol] + H+ [cytosol] + phosphate [cytosol]
   Genes: (g.26547.CDS.2165 or g.26547.CDS.3288) or (g.26547.CDS.3870 or g.26547.CDS.2379) or (g.26547.CDS.2248 or g.26547.CDS.3909) or g.26547.CDS.3515 or (g.26547.CDS.1778 or g.26547.CDS.2153 or g.26547.CDS.2674 or g.26547.CDS.3527 or g.26547.CDS.2036)

72. Glycine betaine transport via proton symport, reversible (GLYBt2r)
   glycine betaine [extracellular space] + H+ [extracellular space] ⇌ glycine betaine [cytosol] + H+ [cytosol]
   Genes: g.26547.CDS.3494

73. glycerol-3-phosphate transport in via proton symport (GLYC3Pt)
   Glycerol 3-phosphate [extracellular space] + H+ [extracellular space] ⇌ Glycerol 3-phosphate [cytosol] + H+ [cytosol]
   Genes: g.26547.CDS.1309

74. Gly-Cys ABC transporter (GLYCYSabc)
   ATP [cytosol] + Gly-Cys [extracellular space] + H2O [cytosol] → ADP [cytosol] + Gly-Cys [cytosol] + H+ [cytosol] + phosphate [cytosol]
   Genes: (g.26547.CDS.2165 or g.26547.CDS.3288) or (g.26547.CDS.3870 or g.26547.CDS.2379) or (g.26547.CDS.3909 or g.26547.CDS.2248) or g.26547.CDS.3515 or (g.26547.CDS.3527 or g.26547.CDS.2674 or g.26547.CDS.2036 or g.26547.CDS.1778 or g.26547.CDS.2153)

75. Glycerol Transport via Channel (GLYCt)
   Glycerol [cytosol] ⇌ Glycerol [extracellular space]
   Genes: g.26547.CDS.1389

76. Glycyl-L-glutamine transport via ABC system (GLYGLNabc)
   ATP [cytosol] + Glycyl-L-glutamine [extracellular space] + H2O [cytosol] → ADP [cytosol] + Glycyl-L-glutamine [cytosol] + H+ [cytosol] + phosphate [cytosol]
   Genes: (g.26547.CDS.2165 or g.26547.CDS.3288) or (g.26547.CDS.3870 or g.26547.CDS.2379) or (g.26547.CDS.3909 or g.26547.CDS.2248) or g.26547.CDS.3515 or (g.26547.CDS.2036 or g.26547.CDS.2674 or g.26547.CDS.3527 or g.26547.CDS.2153 or g.26547.CDS.1778)

77. Glycyl-L-glutamate transport via ABC system (GLYGLUabc)
   ATP [cytosol] + Glycyl-L-glutamate [extracellular space] + H2O [cytosol] → ADP [cytosol] + Glycyl-L-glutamate [cytosol] + H+ [cytosol] + phosphate [cytosol]
   Genes: (g.26547.CDS.2165 or g.26547.CDS.3288) or (g.26547.CDS.3870 or g.26547.CDS.2379) or (g.26547.CDS.2248 or g.26547.CDS.3909) or g.26547.CDS.3515 or (g.26547.CDS.2036 or g.26547.CDS.2674 or g.26547.CDS.3527 or g.26547.CDS.2153 or g.26547.CDS.1778)

78. Transport of Glycylleucine by the Apical Pept1 Amino Acid Transporters (GLYLEUPEPT1tc)
   Glycylleucine [extracellular space] + H+ [extracellular space] → Glycylleucine [cytosol] + H+ [cytosol]
   Genes: (g.26547.CDS.2165 or g.26547.CDS.3288) or (g.26547.CDS.2379 or g.26547.CDS.3870) or (g.26547.CDS.2248 or g.26547.CDS.3909) or g.26547.CDS.3515 or (g.26547.CDS.2674 or g.26547.CDS.3527 or g.26547.CDS.2036 or g.26547.CDS.1778 or g.26547.CDS.2153)

79. Glycyl-L-methionine transport via ABC system (GLYMETabc)
   ATP [cytosol] + Glycyl-L-methionine [extracellular space] + H2O [cytosol] → ADP [cytosol] + Glycyl-L-methionine [cytosol] + H+ [cytosol] + phosphate [cytosol]
   Genes: (g.26547.CDS.3288 or g.26547.CDS.2165) or (g.26547.CDS.3870 or g.26547.CDS.2379) or (g.26547.CDS.2248 or g.26547.CDS.3909) or g.26547.CDS.3515 or (g.26547.CDS.2036 or g.26547.CDS.3527 or g.26547.CDS.2674 or g.26547.CDS.2153 or g.26547.CDS.1778)

80. Glycyl-L-phenylalanine transport via ABC system (GLYPHEabc)
   ATP [cytosol] + Glycylphenylalanine [extracellular space] + H2O [cytosol] → ADP [cytosol] + Glycylphenylalanine [cytosol] + H+ [cytosol] + phosphate [cytosol]
   Genes: (g.26547.CDS.3288 or g.26547.CDS.2165) or (g.26547.CDS.2379 or g.26547.CDS.3870) or (g.26547.CDS.3909 or g.26547.CDS.2248) or g.26547.CDS.3515 or (g.26547.CDS.1778 or g.26547.CDS.2153 or g.26547.CDS.2674 or g.26547.CDS.3527 or g.26547.CDS.2036)

81. Glycyl-L-proline transport via ABC system (GLYPROabc)
   ATP [cytosol] + Glycylproline [extracellular space] + H2O [cytosol] → ADP [cytosol] + Glycylproline [cytosol] + H+ [cytosol] + phosphate [cytosol]
   Genes: (g.26547.CDS.2165 or g.26547.CDS.3288) or (g.26547.CDS.2379 or g.26547.CDS.3870) or (g.26547.CDS.3909 or g.26547.CDS.2248) or g.26547.CDS.3515 or (g.26547.CDS.3527 or g.26547.CDS.2674 or g.26547.CDS.2036 or g.26547.CDS.1778 or g.26547.CDS.2153)